Pathway: Biosynthesis of siderophore group nonribosomal peptides - Enterobacter cloacae ECNIH4
KEGG pathway ecln01053
Organism: Enterobacter cloacae ECNIH4 (Prokaryotes > Bacteria > Enterobacteria > Enterobacter)
Projected from a reference pathway through KEGG orthologs, so not all of it need apply to this organism.
Class: Metabolism > Metabolism of terpenoids and polyketides

Reactions:
Chorismate <=> Isochorismate (R01717, EC 5.4.4.2). Catalysed by isochorismate synthase: ECNIH4_16610; menaquinone-specific isochorismate synthase: ECNIH4_07255.
Isochorismate => (2S,3S)-2,3-Dihydro-2,3-dihydroxybenzoate. Isochorismate + H2O <=> (2S,3S)-2,3-Dihydro-2,3-dihydroxybenzoate + Pyruvate (R03037, EC 3.3.2.1). Catalysed by bifunctional isochorismate lyase / aryl carrier protein: ECNIH4_16600.
(2S,3S)-2,3-Dihydro-2,3-dihydroxybenzoate => 2,3-Dihydroxybenzoate. (2S,3S)-2,3-Dihydro-2,3-dihydroxybenzoate + NAD+ <=> 2,3-Dihydroxybenzoate + NADH + H+ (R01505, EC 1.3.1.28). Catalysed by 2,3-dihydro-2,3-dihydroxybenzoate dehydrogenase: ECNIH4_16595.
2,3-Dihydroxybenzoate => Enterochelin. 6 ATP + 3 2,3-Dihydroxybenzoate + 3 L-Serine <=> Enterochelin + 6 AMP + 6 Diphosphate (R07644, EC 6.3.2.14). Catalysed by bifunctional isochorismate lyase / aryl carrier protein: ECNIH4_16600; enterobactin synthetase component D / holo-[acyl-carrier protein] synthase: ECNIH4_16660; 2,3-dihydroxybenzoate---[aryl-carrier protein] ligase: entE (ECNIH4_16605).

Other genes on the map:
ECNIH4_16590: thioesterase [K24147]
